One subsystem of Methylobacillus flagellatus KT (ModelSEED/ProjectNotebooks), a genome-scale metabolic model of Methylobacillus flagellatus KT: 11 reactions and 13 genes.
The model file names no subsystems; reactions are grouped by the subsystem or pathway that their identifiers have in BiGG, VMH, KEGG or MetaCyc, so a group may be only a fragment of its pathway.

- PRPP + ATP → Phosphoribosyl-ATP + PPi in the cytosol. 1-(5-Phospho-D-ribosyl)-ATP:pyrophosphate phosphoribosyl-transferase (EC 2.4.2.17), encoded by peg_1608 and peg_249.
- Phosphoribosyl-ATP + H2O → Phosphoribosyl-AMP + PPi in the cytosol. Phosphoribosyl-ATP pyrophosphohydrolase (EC 3.6.1.31), encoded by peg_257 and peg_258.
- Phosphoribosyl-AMP + H2O ⇌ phosphoribosylformiminoaicar-phosphate in the cytosol. 1-(5-phospho-D-ribosyl)-AMP 1,6-hydrolase (EC 3.5.4.19), encoded by peg_257 and peg_258.
- phosphoribosylformiminoaicar-phosphate ⇌ phosphoribulosylformimino-AICAR-phosphate in the cytosol. N-(5'-Phospho-D-ribosylformimino)-5-amino-1- (EC 5.3.1.16), encoded by peg_255.
- phosphoribulosylformimino-AICAR-phosphate + L-Glutamine → L-Glutamate + H+ + AICAR + D-erythro-imidazol-glycerol-phosphate in the cytosol. Imidazole-glycerol-3-phosphate synthase (EC 2.4.2.-, 4.1.3.-, 4.3.2.10), encoded by peg_254 and peg_256.
- 2-Oxoglutarate + L-histidinol-phosphate ⇌ imidazole acetol-phosphate + L-Glutamate in the cytosol. 5-Amino-2-oxopentanoate:2-oxoglutarate aminotransferase (EC 2.6.1.9), encoded by peg_1708 and peg_251.
- D-erythro-imidazol-glycerol-phosphate → imidazole acetol-phosphate + H2O in the cytosol. D-erythro-1-(Imidazol-4-yl)glycerol 3-phosphate hydro-lyase (EC 4.2.1.19), encoded by peg_253.
- H2O + L-histidinol-phosphate → L-Histidinol + Phosphate + H+ in the cytosol. L-Histidinol-phosphate phosphohydrolase (EC 3.1.3.15), encoded by peg_645.
- L-Histidinol + NAD ⇌ NADH + L-Histidinal + H+ in the cytosol. L-Histidinol:NAD+ oxidoreductase (EC 1.1.1.23), encoded by peg_250.
- NAD + L-Histidinal + H2O ⇌ NADH + 2 H+ + L-Histidine in the cytosol. L-Histidinal:NAD+ oxidoreductase (EC 1.1.1.23), encoded by peg_250.
- NAD + Imidazole acetaldehyde + H2O ⇌ 4-Imidazoleacetate + NADH + 2 H+ in the cytosol. Imidazole acetaldehyde:NAD+ oxidoreductase (EC 1.2.1.3), encoded by peg_2021.

Subsystem: Histidine metabolism